Citrate cycle (TCA cycle) - Clostridium acetobutylicum DSM 1731
KEGG pathway cae00020
Organism: Clostridium acetobutylicum DSM 1731 (Prokaryotes > Bacteria > Clostridia > Clostridium)
Projected from a reference pathway through KEGG orthologs, so not all of it need apply to this organism.
Class: Metabolism > Carbohydrate metabolism

The citrate cycle (TCA cycle, Krebs cycle) is an important aerobic pathway for the final steps of the oxidation of carbohydrates and fatty acids. The cycle starts with acetyl-CoA, the activated form of acetate, derived from glycolysis and pyruvate oxidation for carbohydrates and from beta oxidation of fatty acids. The two-carbon acetyl group in acetyl-CoA is transferred to the four-carbon compound of oxaloacetate to form the six-carbon compound of citrate. In a series of reactions two carbons in citrate are oxidized to CO2 and the reaction pathway supplies NADH for use in the oxidative phosphorylation and other metabolic processes. The pathway also supplies important precursor metabolites including 2-oxoglutarate. At the end of the cycle the remaining four-carbon part is transformed back to oxaloacetate. According to the genome sequence data, many organisms seem to lack genes for the full cycle, but contain genes for specific segments.

Citrate cycle, first carbon oxidation, oxaloacetate => 2-oxoglutarate (module M00010, complete in this genome):
1. Oxaloacetate + Acetyl-CoA <=> Citrate. Citrate + CoA <=> Acetyl-CoA + H2O + Oxaloacetate (R00351, EC 2.3.3.3). Catalysed by citrate (Re)-synthase: leuA1 (SMB_G0987).
2. Citrate <=> Isocitrate. Citrate <=> cis-Aconitate + H2O (R01325, EC 4.2.1.3). Catalysed by aconitate hydratase A / 2-methylisocitrate dehydratase: leuC1 (SMB_G0988). Then: Isocitrate <=> cis-Aconitate + H2O (R01900, EC 4.2.1.3). Catalysed by aconitate hydratase A / 2-methylisocitrate dehydratase: leuC1. Alternatively: Citrate <=> Isocitrate (R01324, EC 4.2.1.3). Catalysed by aconitate hydratase A / 2-methylisocitrate dehydratase: leuC1.
3. Isocitrate <=> 2-Oxoglutarate. Isocitrate + NAD+ <=> 2-Oxoglutarate + CO2 + NADH + H+ (R00709, EC 1.1.1.41). Catalysed by isocitrate dehydrogenase (NAD+): icd (SMB_G0989).

Citrate cycle (TCA cycle, Krebs cycle) (module M00009, partly present):
1. Acetyl-CoA + Oxaloacetate <=> Citrate. Reaction R00351 (leuA1), as in step 1 of module M00010.
2. Citrate <=> Isocitrate. Reaction R01325 (leuC1), as in step 2 of module M00010. Then: Reaction R01900 (leuC1), as in step 2 of module M00010. Alternatively: Reaction R01324 (leuC1), as in step 2 of module M00010.
3. Isocitrate <=> 2-Oxoglutarate. Reaction R00709 (icd), as in step 3 of module M00010.
4. 2-Oxoglutarate + Enzyme N6-(lipoyl)lysine => [Dihydrolipoyllysine-residue succinyltransferase] S-succinyldihydrolipoyllysine. Reaction R00621 then R03316 or R01700. No gene is listed for this step.
5. [Dihydrolipoyllysine-residue succinyltransferase] S-succinyldihydrolipoyllysine <=> Succinyl-CoA + Enzyme N6-(dihydrolipoyl)lysine. Reaction R02570. No gene is listed for this step.
6. Enzyme N6-(dihydrolipoyl)lysine <=> Enzyme N6-(lipoyl)lysine. Reaction R07618. No gene is listed for this step.
Alternative to steps 4-5: 2-Oxoglutarate <=> Succinyl-CoA. 2 Reduced ferredoxin + Succinyl-CoA + CO2 + 2 H+ <=> 2 Oxidized ferredoxin + 2-Oxoglutarate + CoA (R01197, EC 1.2.7.11, 1.2.7.3). Catalysed by 2-oxoglutarate/2-oxoacid ferredoxin oxidoreductase subunit alpha: korA (SMB_G2494); 2-oxoglutarate/2-oxoacid ferredoxin oxidoreductase subunit beta: SMB_G2493.
7. Succinyl-CoA <=> Succinate. Reaction R00405 or R00432 or R00727 or R10343. No gene is listed for this step.
8. Succinate <=> Fumarate. Reaction R02164. No gene is listed for this step.
9. Fumarate <=> (S)-Malate. (S)-Malate <=> Fumarate + H2O (R01082, EC 4.2.1.2). Catalysed by fumarate hydratase subunit alpha: SMB_G3127; fumarate hydratase subunit beta: fumB (SMB_G3126).
10. (S)-Malate => Oxaloacetate. Reaction R00342 or R00361. No gene is listed for this step.

Further reactions:
Pyruvate <=> Acetyl-CoA. 2 Reduced ferredoxin + Acetyl-CoA + CO2 + 2 H+ <=> 2 Oxidized ferredoxin + Pyruvate + CoA (R01196, EC 1.2.7.1, 1.2.7.11). Catalysed by 2-oxoglutarate/2-oxoacid ferredoxin oxidoreductase subunit alpha: korA; 2-oxoglutarate/2-oxoacid ferredoxin oxidoreductase subunit beta: SMB_G2493; pyruvate-ferredoxin/flavodoxin oxidoreductase: nifJ (SMB_G2262), nifJ (SMB_G2534).
Pyruvate => Oxaloacetate. ATP + Pyruvate + HCO3- <=> ADP + Orthophosphate + Oxaloacetate (R00344, EC 6.4.1.1). Catalysed by pyruvate carboxylase: pyc (SMB_G2695).

Modules complete in this genome:
Citrate cycle, first carbon oxidation, oxaloacetate => 2-oxoglutarate (M00010)
Pyruvate oxidation, pyruvate => acetyl-CoA (M00307)
